Shewanella_oneidensis_MR-1_SEED_model (cshenry/fba_tools): Tryptophan metabolism
Organism: Shewanella oneidensis
6 reactions and 5 genes.
The model file names no subsystems; reactions are grouped by the subsystem or pathway that their identifiers have in BiGG, VMH, KEGG or MetaCyc, so a group may be only a fragment of its pathway.

1. Hydorogen-peroxide:hydrogen-peroxide oxidoreductase (rxn11962_c0), EC 1.11.1.21, 1.11.1.6
   4 O2 + 2 3-Hydroxyanthranilate ⇌ 2 H2O2 + 2 H+ + 2 O2- + Cinnavalininate  (cytosol_0)
   Genes: fig|211586.9.peg.3954 or fig|211586.9.peg.657 or fig|211586.9.peg.966

2. 5-Hydroxykynurenamine decarboxy-lyase (rxn03360_c0), EC 4.1.1.28
   CO2 + 5-Hydroxykynurenamine ⇌ H+ + 5-Hydroxykynurenine  (cytosol_0)
   Genes: fig|211586.9.peg.247

3. L-Tryptophan decarboxy-lyase (rxn00484_c0), EC 4.1.1.105, 4.1.1.28
   L-Tryptophan + H+ → CO2 + Tryptamine  (cytosol_0)
   Genes: fig|211586.9.peg.247

4. rxn03366 (rxn03366_c0), EC 1.2.1.-
   H2O + NADP + 5-(2'-Formylethyl)-4,6-dihydroxypicolinate ⇌ NADPH + 2 H+ + 5-(2'-Carboxyethyl)-4,6-dihydroxypicolinate  (cytosol_0)
   Genes: fig|211586.9.peg.2763

5. rxn03365 (rxn03365_c0), EC 1.2.1.-
   H2O + NAD + 5-(2'-Formylethyl)-4,6-dihydroxypicolinate ⇌ NADH + 2 H+ + 5-(2'-Carboxyethyl)-4,6-dihydroxypicolinate  (cytosol_0)
   Genes: fig|211586.9.peg.2763

6. 5-Hydroxy-L-tryptophan decarboxy-lyase (rxn01948_c0), EC 4.1.1.28
   H+ + 5-Hydroxy-L-tryptophan ⇌ CO2 + Serotonin  (cytosol_0)
   Genes: fig|211586.9.peg.247

Genes: fig|211586.9.peg.3954, fig|211586.9.peg.657, fig|211586.9.peg.966, fig|211586.9.peg.247, fig|211586.9.peg.2763